AGORA2 Clostridium bolteae 90B8: Thiamine metabolism
Organism: Clostridium bolteae 90B8
10 reactions and 19 genes.

1. tRNA uracil 4-sulfurtransferase
   Adenylyl-[ThiS protein] + S-sulfanylcysteine-[IscS protein] + NADPH <-> AMP + HS-[IscS protein] + NADP+ + Thiocarboxy-[ThiS protein]  (cytosol)
   Genes: 997897.5.1806_21.peg

2. Thiamine-Triphosphatase, EC 3.6.1.28
   H2O + thiamine(1+) triphosphate(4-) -> H+ + phosphate + Thiamine diphosphate  (cytosol)
   Genes: WP_002567576.1
   KEGG R00618; MetaNetX MNXR104825

3. thiazole phosphate synthesis
   ATP + L-cysteine + 1-deoxy-D-xylulose 5-phosphate + L-tyrosine -> 4-Hydroxy-benzyl alcohol + 4-Methyl-5-(2-phosphoethyl)-thiazole + L-alanine + AMP + CO2 + H2O + H+ + Diphosphate  (cytosol)
   Genes: unknown genes and (HMPREF1097_RS09165 or HMPREF1097_RS05950 or HMPREF1097_RS26920 or HMPREF1097_RS13445 or WP_002567236.1 or WP_002570814.1 or WP_002571822.1) and unknown gene
   MetaNetX MNXR69971

4. thiamine-phosphate diphosphorylase, EC 2.5.1.3
   2-Methyl-4-amino-5-hydroxymethylpyrimidine diphosphate + 4-Methyl-5-(2-phosphoethyl)-thiazole + H+ -> Diphosphate + Thiamin monophosphate  (cytosol)
   Genes: HMPREF1097_RS02715
   MetaNetX MNXR55960

5. Thiamine-phosphate diphosphorylase
   2-Methyl-4-amino-5-hydroxymethylpyrimidine diphosphate + 4-Methyl-5-[2-(phosphonooxy)ethyl]-1,3-thiazole-2-carboxylate + 2 H+ <-> CO2 + Diphosphate + Thiamin monophosphate  (cytosol)
   Genes: 997897.5.571_5.peg

6. Thiamin Pyrophosphokinase (Ec 2.7.6.2)
   ATP + Thiamin -> AMP + H+ + Thiamine diphosphate  (cytosol)
   Genes: HMPREF1097_RS25540
   KEGG R00619; MetaNetX MNXR104886

7. thiaminase, EC 3.5.99.2
   H2O + Thiamin -> 4-Amino-5-hydroxymethyl-2-methylpyrimidine + 4-Methyl-5-(2-hydroxyethyl)-thiazole + H+  (cytosol)
   Genes: HMPREF1097_RS07890 or WP_002565831.1 or HMPREF1097_RS05700
   MetaNetX MNXR5106

8. hydroxymethylpyrimidine kinase (ATP), EC 2.7.1.49
   4-Amino-5-hydroxymethyl-2-methylpyrimidine + ATP -> 4-Amino-2-methyl-5-phosphomethylpyrimidine + ADP + H+  (cytosol)
   Genes: HMPREF1097_RS13695
   MetaNetX MNXR2985

9. phosphomethylpyrimidine kinase, EC 2.7.4.7
   4-Amino-2-methyl-5-phosphomethylpyrimidine + ATP -> 2-Methyl-4-amino-5-hydroxymethylpyrimidine diphosphate + ADP  (cytosol)
   Genes: 997897.5.1856_18.peg
   MetaNetX MNXR69768

10. hydroxyethylthiazole kinase, EC 2.7.1.50
   4-Methyl-5-(2-hydroxyethyl)-thiazole + ATP -> 4-Methyl-5-(2-phosphoethyl)-thiazole + ADP + H+  (cytosol)
   Genes: WP_002566229.1 or HMPREF1097_RS02720
   MetaNetX MNXR2946